# Propanoate metabolism - Pectobacterium parmentieri SCC3193
KEGG pathway pec00640
Organism: Pectobacterium parmentieri SCC3193 (Prokaryotes > Bacteria > Enterobacteria > Pectobacterium)
Derived from the reference map by orthology, which does not show that the pathway is active here.
Class: Metabolism > Carbohydrate metabolism

Reactions
Propenoyl-CoA <=> 3-Hydroxypropionyl-CoA. 3-Hydroxypropionyl-CoA <=> Propenoyl-CoA + H2O (R03045, EC 4.2.1.17). Catalysed by 3-hydroxyacyl-CoA dehydrogenase / enoyl-CoA hydratase / 3-hydroxybutyryl-CoA epimerase: W5S_1328; 3-hydroxyacyl-CoA dehydrogenase / enoyl-CoA hydratase / 3-hydroxybutyryl-CoA epimerase / enoyl-CoA isomerase: W5S_4403.
3-Oxopropanoate => Acetyl-CoA. 3-Oxopropanoate + CoA + NAD+ <=> Acetyl-CoA + CO2 + NADH + H+ (R00705, EC 1.2.1.18, 1.2.1.27). Catalysed by malonate-semialdehyde dehydrogenase (acetylating) / methylmalonate-semialdehyde dehydrogenase: W5S_2987.
3-Oxopropanoate => Acetyl-CoA. 3-Oxopropanoate + CoA + NADP+ <=> Acetyl-CoA + CO2 + NADPH + H+ (R00706, EC 1.2.1.18). Catalysed by malonate-semialdehyde dehydrogenase (acetylating) / methylmalonate-semialdehyde dehydrogenase: W5S_2987.
(Z)-But-2-ene-1,2,3-tricarboxylate <=> (2S,3R)-3-Hydroxybutane-1,2,3-tricarboxylate. (2S,3R)-3-Hydroxybutane-1,2,3-tricarboxylate <=> (Z)-But-2-ene-1,2,3-tricarboxylate + H2O (R04425, EC 4.2.1.99). Catalysed by aconitate hydratase 2 / 2-methylisocitrate dehydratase: W5S_3880.
Propanoyl-CoA <=> Propionyladenylate. Propionyladenylate + CoA <=> AMP + Propanoyl-CoA (R00926, EC 6.2.1.1). Catalysed by acetyl-CoA synthetase: W5S_0805.
Propionyladenylate <=> Propanoate. ATP + Propanoate <=> Diphosphate + Propionyladenylate (R01354, EC 6.2.1.1). Catalysed by acetyl-CoA synthetase: W5S_0805.
Propanoyl phosphate <=> Propanoyl-CoA. Propanoyl-CoA + Orthophosphate <=> Propanoyl phosphate + CoA (R00921, EC 2.3.1.8). Catalysed by phosphate acetyltransferase: W5S_1368.
2-Oxobutanoate <=> Propanoyl-CoA. 2-Oxobutanoate + CoA <=> Propanoyl-CoA + Formate (R06987, EC 2.3.1.54). Catalysed by formate C-acetyltransferase: W5S_1943.
Enzyme N6-(dihydrolipoyl)lysine => Enzyme N6-(lipoyl)lysine. Enzyme N6-(dihydrolipoyl)lysine + NAD+ <=> Enzyme N6-(lipoyl)lysine + NADH + H+ (R07618, EC 1.8.1.4). Catalysed by dihydrolipoyl dehydrogenase: W5S_3892.
Propanoate <=> Propanoyl phosphate. ATP + Propanoate <=> ADP + Propanoyl phosphate (R01353, EC 2.7.2.1, 2.7.2.15). Catalysed by acetate kinase: W5S_1369; propionate kinase: W5S_4257.
Propenoyl-CoA => Propanoyl-CoA. Propanoyl-CoA + NADP+ <=> Propenoyl-CoA + NADPH + H+ (R00919, EC 1.3.1.-). Catalysed by acrylyl-CoA reductase (NADPH): W5S_0275.
3-Oxopropanoate <=> beta-Alanine. L-Alanine + 3-Oxopropanoate <=> Pyruvate + beta-Alanine (R00907, EC 2.6.1.18). Catalysed by beta-alanine--pyruvate transaminase: W5S_3599.
beta-Alanine <=> 3-Oxopropanoate. beta-Alanine + 2-Oxoglutarate <=> 3-Oxopropanoate + L-Glutamate (R00908, EC 2.6.1.19). Catalysed by 4-aminobutyrate aminotransferase: W5S_2519.
Acetyl-CoA => Malonyl-CoA. ATP + Acetyl-CoA + HCO3- <=> ADP + Orthophosphate + Malonyl-CoA (R00742, EC 6.4.1.2). Catalysed by acetyl-CoA carboxylase, biotin carboxylase subunit: W5S_0268; acetyl-CoA carboxylase carboxyl transferase subunit alpha: W5S_3343; acetyl-CoA carboxylase carboxyl transferase subunit beta: W5S_1351; acetyl-CoA carboxylase biotin carboxyl carrier protein: W5S_0269.
(S)-Methylmalonate semialdehyde => Propanoyl-CoA. (S)-Methylmalonate semialdehyde + CoA + NAD+ <=> Propanoyl-CoA + CO2 + NADH + H+ (R00935, EC 1.2.1.27). Catalysed by malonate-semialdehyde dehydrogenase (acetylating) / methylmalonate-semialdehyde dehydrogenase: W5S_2987.
Succinate <=> Succinyl-CoA. ATP + Succinate + CoA <=> ADP + Orthophosphate + Succinyl-CoA (R00405, EC 6.2.1.5). Catalysed by succinyl-CoA synthetase alpha subunit: W5S_3088; succinyl-CoA synthetase beta subunit: W5S_3089.
Glycerone phosphate => Methylglyoxal. Glycerone phosphate <=> Methylglyoxal + Orthophosphate (R01016, EC 4.2.3.3). Catalysed by methylglyoxal synthase: W5S_2834.
Methylglyoxal => Hydroxyacetone. Methylglyoxal + NADPH + H+ <=> Hydroxyacetone + NADP+ (R02528, EC 1.1.1.-). Catalysed by NADP-dependent alcohol dehydrogenase: W5S_0390.
Propane-1,2-diol <=> (S)-Lactaldehyde. Propane-1,2-diol + NAD+ <=> (S)-Lactaldehyde + NADH + H+ (R02257, EC 1.1.1.77). Catalysed by lactaldehyde reductase: W5S_0743.
Propanal => Propane-1-ol. Propane-1-ol + NAD+ <=> Propanal + NADH + H+ (R02377, EC 1.1.1.202). Catalysed by 1-propanol dehydrogenase: W5S_4262.
Propanal => Propanoyl-CoA. Propanal + NAD+ + CoA <=> Propanoyl-CoA + NADH + H+ (R09097, EC 1.2.1.87). Catalysed by propionaldehyde dehydrogenase: W5S_4254.
